One subsystem of GCA_000828055.2 (dienerlab/2026_strain_course), a genome-scale metabolic model of an organism or community that the file does not name: 70 reactions and 13 genes.

1. Dodecanoyl-[acyl-carrier protein]:malonyl-CoA C-acyltransferase(decarboxylating, oxoacyl- and enoyl-reducing), EC 2.3.1.85, 2.3.1.86
   H+ + NADH + (2E)-Dodecenoyl-[acp] => NAD + Dodecanoyl-ACP  (cytosol)
   Genes: CP010523_2_1863 or CP010523_2_2992 or CP010523_2_3248
   KEGG R04724; MetaNetX MNXR109080

2. dodecanoyl-[acyl-carrier-protein]:malonyl-[acyl-carrier-protein] C-acyltransferase (decarboxylating), EC 2.3.1.179, 2.3.1.41
   H+ + Dodecanoyl-ACP + Malonyl-acyl-carrierprotein- => CO2 + 3-oxotetradecanoyl-acp + ACP  (cytosol)
   Genes: CP010523_2_1393 or CP010523_2_1863 or CP010523_2_2451 or CP010523_2_3248 or CP010523_2_3283 or CP010523_2_3287
   KEGG R04726; MetaNetX MNXR109082

3. (3R)-3-Hydroxytetradecanoyl-[acyl-carrier-protein]:NADP+ oxidoreductase, EC 2.3.1.85, 2.3.1.86
   NADP + HMA <=> H+ + NADPH + 3-oxotetradecanoyl-acp  (cytosol)
   Genes: CP010523_2_1863 or CP010523_2_3248 or CP010523_2_3285
   KEGG R04566; MetaNetX MNXR94944

4. Dodecanoyl-[acyl-carrier-protein] hydrolase, EC 3.1.2.14
   H2O + Dodecanoyl-ACP => H+ + ACP + ddca  (cytosol)
   Genes: CP010523_2_275 or CP010523_2_3910 or CP010523_2_3918
   KEGG R04014; MetaNetX MNXR108591

5. (3R)-3-Hydroxybutanoyl-[acyl-carrier-protein] hydro-lyase, EC 4.2.1.59
   (R)-3-Hydroxybutanoyl-[acyl-carrier protein] => H2O + But-2-enoyl-[acyl-carrier protein]  (cytosol)
   Genes: CP010523_2_3399 or CP010523_2_4180
   KEGG R04428; MetaNetX MNXR94886

6. Butyryl-[acyl-carrier protein]:malonyl-CoA C-acyltransferase(decarboxylating, oxoacyl- and enoyl-reducing), EC 2.3.1.85, 2.3.1.86
   H+ + NADH + But-2-enoyl-[acyl-carrier protein] => NAD + Butyryl-ACP  (cytosol)
   Genes: CP010523_2_1863 or CP010523_2_2992 or CP010523_2_3248
   KEGG R04429; MetaNetX MNXR108883

7. butyryl-[acyl-carrier protein]:malonyl-[acyl-carrier-protein] C-acyltransferase (decarboxylating), EC 2.3.1.179, 2.3.1.41
   H+ + Butyryl-ACP + Malonyl-acyl-carrierprotein- => CO2 + 3-Oxohexanoyl-[acp] + ACP  (cytosol)
   Genes: CP010523_2_1393 or CP010523_2_1863 or CP010523_2_2451 or CP010523_2_3248 or CP010523_2_3283 or CP010523_2_3287
   KEGG R04952; MetaNetX MNXR109245

8. (3R)-3-Hydroxyhexanoyl-[acyl-carrier-protein]:NADP+ oxidoreductase, EC 2.3.1.85, 2.3.1.86
   NADP + D-3-Hydroxyhexanoyl-[acp] <=> H+ + NADPH + 3-Oxohexanoyl-[acp]  (cytosol)
   Genes: CP010523_2_1863 or CP010523_2_3248 or CP010523_2_3285
   KEGG R04953; MetaNetX MNXR94952

9. 3-hydroxyacyl-[acyl-carrier-protein] dehydratase (n-C4:0), EC 4.2.1.59
   (R)-3-Hydroxyacyl-[acyl-carrier protein] <=> H2O + But-2-enoyl-[acyl-carrier protein]  (cytosol)
   Genes: CP010523_2_3399 or CP010523_2_4180

10. (3R)-3-Hydroxybutanoyl-[acyl-carrier-protein] hydro-lyase, EC 2.3.1.85, 2.3.1.86
   D-3-Hydroxyhexanoyl-[acp] <=> H2O + (2E)-Hexenoyl-[acp]  (cytosol)
   Genes: CP010523_2_1863 or CP010523_2_3248 or CP010523_2_3399 or CP010523_2_4180
   KEGG R04954; MetaNetX MNXR94887

11. Hexanoyl-[acyl-carrier protein]:malonyl-CoA C-acyltransferase(decarboxylating, oxoacyl- and enoyl-reducing), EC 2.3.1.85, 2.3.1.86
   H+ + NADH + (2E)-Hexenoyl-[acp] => NAD + Hexanoyl-ACP  (cytosol)
   Genes: CP010523_2_1863 or CP010523_2_2992 or CP010523_2_3248
   KEGG R04955; MetaNetX MNXR109246

12. hexanoyl-[acyl-carrier protein]:malonyl-[acyl-carrier-protein] C-acyltransferase (decarboxylating), EC 2.3.1.179, 2.3.1.41
   H+ + Hexanoyl-ACP + Malonyl-acyl-carrierprotein- => CO2 + 3-oxooctanoyl-acp + ACP  (cytosol)
   Genes: CP010523_2_1393 or CP010523_2_1863 or CP010523_2_2451 or CP010523_2_3248 or CP010523_2_3283 or CP010523_2_3287
   KEGG R04957; MetaNetX MNXR109248

13. (3R)-3-Hydroxyoctanoyl-[acyl-carrier-protein]:NADP+ oxidoreductase, EC 2.3.1.85, 2.3.1.86
   NADP + (R)-3-Hydroxyoctanoyl-[acyl-carrier protein] <=> H+ + NADPH + 3-oxooctanoyl-acp  (cytosol)
   Genes: CP010523_2_1863 or CP010523_2_3248 or CP010523_2_3285
   KEGG R04536; MetaNetX MNXR94953

14. (3R)-3-Hydroxypalmitoyl-[acyl-carrier-protein] hydro-lyase, EC 2.3.1.85, 2.3.1.86
   R-3-hydroxypalmitoyl-acyl-carrierprotein- <=> H2O + (2E)-Hexadecenoyl-[acp]  (cytosol)
   Genes: CP010523_2_1863 or CP010523_2_3248 or CP010523_2_3399 or CP010523_2_4180
   KEGG R04544; MetaNetX MNXR94881

15. Hexadecanoyl-[acyl-carrier protein]:malonyl-CoA C-acyltransferase(decarboxylating, oxoacyl- and enoyl-reducing), EC 2.3.1.85, 2.3.1.86
   H+ + NADH + (2E)-Hexadecenoyl-[acp] => NAD + hexadecanoyl-acp  (cytosol)
   Genes: CP010523_2_1863 or CP010523_2_2992 or CP010523_2_3248
   KEGG R04969; MetaNetX MNXR109258

16. trans hexadecenoyl-[acp] reductase, EC 1.3.1.9
   H+ + NADH + (2E)-Hexadecenoyl-[acp] => NAD + Palmitoyl-ACP  (cytosol)
   Genes: CP010523_2_2992

17. (3R)-3-Hydroxybutanoyl-[acyl-carrier-protein] hydro-lyase, EC 2.3.1.85, 2.3.1.86
   (R)-3-Hydroxyoctanoyl-[acyl-carrier protein] => H2O + (2E)-Octenoyl-[acp]  (cytosol)
   Genes: CP010523_2_1863 or CP010523_2_3248 or CP010523_2_3399 or CP010523_2_4180
   KEGG R04537; MetaNetX MNXR94888

18. Octanoyl-[acyl-carrier protein]:malonyl-CoA C-acyltransferase(decarboxylating, oxoacyl- and enoyl-reducing), EC 2.3.1.85, 2.3.1.86
   H+ + NADH + (2E)-Octenoyl-[acp] => NAD + Octanoyl-ACP  (cytosol)
   Genes: CP010523_2_1863 or CP010523_2_2992 or CP010523_2_3248
   KEGG R04958; MetaNetX MNXR109249

19. Octanoyl-[acyl-carrier protein]:malonyl-[acyl-carrier-protein] C-acyltransferase (decarboxylating), EC 2.3.1.179, 2.3.1.41
   H+ + Octanoyl-ACP + Malonyl-acyl-carrierprotein- => CO2 + 3-oxodecanoyl-acp + ACP  (cytosol)
   Genes: CP010523_2_1393 or CP010523_2_1863 or CP010523_2_2451 or CP010523_2_3248 or CP010523_2_3283 or CP010523_2_3287
   KEGG R04960; MetaNetX MNXR109251

20. (3R)-3-Hydroxydecanoyl-[acyl-carrier-protein]:NADP+ oxidoreductase, EC 2.3.1.85, 2.3.1.86
   H+ + NADPH + 3-oxodecanoyl-acp => NADP + (R)-3-Hydroxydecanoyl-[acyl-carrier protein]  (cytosol)
   Genes: CP010523_2_1863 or CP010523_2_3248 or CP010523_2_3285
   KEGG R04534; MetaNetX MNXR94941

21. (3R)-3-Hydroxybutanoyl-[acyl-carrier-protein] hydro-lyase, EC 2.3.1.85, 2.3.1.86
   (R)-3-Hydroxydecanoyl-[acyl-carrier protein] <=> H2O + (2E)-Decenoyl-[acp]  (cytosol)
   Genes: CP010523_2_1863 or CP010523_2_3248 or CP010523_2_3399 or CP010523_2_4180
   KEGG R04535; MetaNetX MNXR94876

22. Decanoyl-[acyl-carrier protein]:malonyl-CoA C-acyltransferase(decarboxylating, oxoacyl- and enoyl-reducing), EC 2.3.1.85, 2.3.1.86
   H+ + NADH + (2E)-Decenoyl-[acp] => NAD + Decanoyl-ACP  (cytosol)
   Genes: CP010523_2_1863 or CP010523_2_2992 or CP010523_2_3248
   KEGG R04961; MetaNetX MNXR109252

23. Decanoyl-[acyl-carrier protein]:malonyl-[acyl-carrier-protein] C-acyltransferase (decarboxylating), EC 2.3.1.179, 2.3.1.41
   H+ + Decanoyl-ACP + Malonyl-acyl-carrierprotein- => CO2 + 3-oxododecanoyl-acp + ACP  (cytosol)
   Genes: CP010523_2_1393 or CP010523_2_1863 or CP010523_2_2451 or CP010523_2_3248 or CP010523_2_3283 or CP010523_2_3287
   KEGG R04963; MetaNetX MNXR109254

24. (3R)-3-Hydroxydodecanoyl-[acyl-carrier-protein]:NADP+ oxidoreductase, EC 2.3.1.85, 2.3.1.86
   NADP + D-3-Hydroxydodecanoyl-[acp] <=> H+ + NADPH + 3-oxododecanoyl-acp  (cytosol)
   Genes: CP010523_2_1863 or CP010523_2_3248 or CP010523_2_3285
   KEGG R04964; MetaNetX MNXR94942

25. fatty-acyl-ACP hydrolase, EC 3.1.2.14
   H2O + Decanoyl-ACP => H+ + ACP + Decanoate  (cytosol)
   Genes: CP010523_2_3910
   KEGG R08158; MetaNetX MNXR111735

26. fatty-acyl-ACP hydrolase, EC 3.1.2.14
   H2O + Octanoyl-ACP => H+ + ACP + octanoate  (cytosol)
   Genes: CP010523_2_3910
   KEGG R08157; MetaNetX MNXR111734

27. (3R)-3-Hydroxypalmitoyl-[acyl-carrier-protein] hydro-lyase, EC 2.3.1.85, 2.3.1.86
   HMA <=> H2O + (2E)-Tetradecenoyl-[acp]  (cytosol)
   Genes: CP010523_2_1863 or CP010523_2_3248 or CP010523_2_3399 or CP010523_2_4180
   KEGG R04568; MetaNetX MNXR94879

28. Tetradecanoyl-[acyl-carrier protein]:malonyl-CoA C-acyltransferase(decarboxylating, oxoacyl- and enoyl-reducing), EC 2.3.1.85, 2.3.1.86
   H+ + NADH + (2E)-Tetradecenoyl-[acp] => NAD + Myristoyl-ACP  (cytosol)
   Genes: CP010523_2_1863 or CP010523_2_2992 or CP010523_2_3248
   KEGG R04966; MetaNetX MNXR109255

29. Tetradecanoyl-[acyl-carrier protein]:malonyl-[acyl-carrier-protein] C-acyltransferase (decarboxylating), EC 2.3.1.179, 2.3.1.41
   H+ + Myristoyl-ACP + Malonyl-acyl-carrierprotein- => CO2 + 3-oxohexadecanoyl-acp + ACP  (cytosol)
   Genes: CP010523_2_1393 or CP010523_2_1863 or CP010523_2_2451 or CP010523_2_3248 or CP010523_2_3283 or CP010523_2_3287
   KEGG R04968; MetaNetX MNXR109257

30. (3R)-3-Hydroxypalmitoyl-[acyl-carrier-protein]:NADP+ oxidoreductase, EC 2.3.1.85, 2.3.1.86
   NADP + R-3-hydroxypalmitoyl-acyl-carrierprotein- <=> H+ + NADPH + 3-oxohexadecanoyl-acp  (cytosol)
   Genes: CP010523_2_1863 or CP010523_2_3248 or CP010523_2_3285
   KEGG R04543; MetaNetX MNXR94946

31. fatty-acyl-ACP hydrolase, EC 3.1.2.14
   H2O + Myristoyl-ACP => H+ + ACP + Myristic acid  (cytosol)
   Genes: CP010523_2_3910
   KEGG R08159; MetaNetX MNXR111736

32. (3R)-3-Hydroxybutanoyl-[acyl-carrier protein]:NADP+ oxidoreductase, EC 2.3.1.85, 2.3.1.86
   NADP + (R)-3-Hydroxybutanoyl-[acyl-carrier protein] <=> H+ + NADPH + Acetoacetyl-ACP  (cytosol)
   Genes: CP010523_2_1863 or CP010523_2_3248 or CP010523_2_3285
   KEGG R04533; MetaNetX MNXR94951

33. Acyl-[acyl-carrier-protein]:malonyl-[acyl-carrier-protein] C-acyltransferase (decarboxylating), EC 2.3.1.179, 2.3.1.41
   H+ + Malonyl-acyl-carrierprotein- + Acetyl-ACP => CO2 + Acetoacetyl-ACP + ACP  (cytosol)
   Genes: CP010523_2_1393 or CP010523_2_1863 or CP010523_2_2451 or CP010523_2_3248 or CP010523_2_3283 or CP010523_2_3287
   KEGG R04355; MetaNetX MNXR100912

34. 4-methyl-3-oxo-hexanoyl-ACP:NADP+ oxidoreductase, EC 1.1.1.100
   H+ + NADPH + 4-methyl-3-oxo-hexanoyl-ACP <=> NADP + 4-methyl-3-hydroxy-hexanoyl-ACP  (cytosol)
   Genes: CP010523_2_3285

35. 6-methyl-3-oxo-octanoyl-ACP:NADP+ oxidoreductase, EC 1.1.1.100
   H+ + NADPH + 6-methyl-3-oxo-octanoyl-ACP <=> NADP + 6-methyl-3-hydroxy-octanoyl-ACP  (cytosol)
   Genes: CP010523_2_3285

36. 8-methyl-3-oxo-decanoyl-ACP:NADP+ oxidoreductase, EC 1.1.1.100
   H+ + NADPH + 8-methyl-3-oxo-decanoyl-ACP <=> NADP + 8-methyl-3-hydroxy-decanoyl-ACP  (cytosol)
   Genes: CP010523_2_3285

37. 10-methyl-3-oxo-dodecanoyl-ACP:NADP+ oxidoreductase, EC 1.1.1.100
   H+ + NADPH + 10-methyl-3-oxo-dodecanoyl-ACP <=> NADP + 10-methyl-3-hydroxy-dodecanoyl-ACP  (cytosol)
   Genes: CP010523_2_3285

38. 12-methyl-3-oxo-tetra-decanoyl-ACP:NADP+ oxidoreductase, EC 1.1.1.100
   H+ + NADPH + 12-methyl-3-oxo-tetra-decanoyl-ACP <=> NADP + 12-methyl-3-hydroxy-tetra-decanoyl-ACP  (cytosol)
   Genes: CP010523_2_3285

39. 14-methyl-3-oxo-hexa-decanoyl-ACP:NADP+ oxidoreductase, EC 1.1.1.100
   H+ + NADPH + 14-methyl-3-oxo-hexa-decanoyl-ACP <=> NADP + 14-methyl-3-hydroxy-hexa-decanoyl-ACP  (cytosol)
   Genes: CP010523_2_3285

40. 5-methyl-3-oxo-hexanoyl-ACP:NADP+ oxidoreductase, EC 1.1.1.100
   H+ + NADPH + 5-methyl-3-oxo-hexanoyl-ACP <=> NADP + 5-methyl-3-hydroxy-hexanoyl-ACP  (cytosol)
   Genes: CP010523_2_3285

41. 7-methyl-3-oxo-octanoyl-ACP:NADP+ oxidoreductase, EC 1.1.1.100
   H+ + NADPH + 7-methyl-3-oxo-octanoyl-ACP <=> NADP + 7-methyl-3-hydroxy-octanoyl-ACP  (cytosol)
   Genes: CP010523_2_3285

42. 9-methyl-3-oxo-decanoyl-ACP:NADP+ oxidoreductase, EC 1.1.1.100
   H+ + NADPH + 9-methyl-3-oxo-decanoyl-ACP <=> NADP + 9-methyl-3-hydroxy-decanoyl-ACP  (cytosol)
   Genes: CP010523_2_3285

43. 11-methyl-3-oxo-dodecanoyl-ACP:NADP+ oxidoreductase, EC 1.1.1.100
   H+ + NADPH + 11-methyl-3-oxo-dodecanoyl-ACP <=> NADP + 11-methyl-3-hydroxy-dodecanoyl-ACP  (cytosol)
   Genes: CP010523_2_3285

44. 13-methyl-3-oxo-tetra-decanoyl-ACP:NADP+ oxidoreductase, EC 1.1.1.100
   H+ + NADPH + 13-methyl-3-oxo-tetra-decanoyl-ACP <=> NADP + 13-methyl-3-hydroxy-tetra-decanoyl-ACP  (cytosol)
   Genes: CP010523_2_3285

45. 15-methyl-3-oxo-hexa-decanoyl-ACP:NADP+ oxidoreductase, EC 1.1.1.100
   H+ + NADPH + 15-methyl-3-oxo-hexa-decanoyl-ACP <=> NADP + 15-methyl-3-hydroxy-hexa-decanoyl-ACP  (cytosol)
   Genes: CP010523_2_3285

46. 4-methyl-3-oxo-pentanoyl-ACP:NADP+ oxidoreductase, EC 1.1.1.100
   H+ + NADPH + 4-methyl-3-oxo-pentanoyl-ACP <=> NADP + 4-methyl-3-hydroxy-pentanoyl-ACP  (cytosol)
   Genes: CP010523_2_3285

47. 6-methyl-3-oxo-heptanoyl-ACP:NADP+ oxidoreductase, EC 1.1.1.100
   H+ + NADPH + 6-methyl-3-oxo-heptanoyl-ACP <=> NADP + 6-methyl-3-hydroxy-heptanoyl-ACP  (cytosol)
   Genes: CP010523_2_3285

48. 8-methyl-3-oxo-nonanoyl-ACP:NADP+ oxidoreductase, EC 1.1.1.100
   H+ + NADPH + 8-methyl-3-oxo-nonanoyl-ACP <=> NADP + 8-methyl-3-hydroxy-nonanoyl-ACP  (cytosol)
   Genes: CP010523_2_3285

49. 10-methyl-3-oxo-undecanoyl-ACP:NADP+ oxidoreductase, EC 1.1.1.100
   H+ + NADPH + 10-methyl-3-oxo-undecanoyl-ACP <=> NADP + 10-methyl-3-hydroxy-undecanoyl-ACP  (cytosol)
   Genes: CP010523_2_3285

50. 12-methyl-3-oxo-tridecanoyl-ACP:NADP+ oxidoreductase, EC 1.1.1.100
   H+ + NADPH + 12-methyl-3-oxo-tridecanoyl-ACP <=> NADP + 12-methyl-3-hydroxy-tridecanoyl-ACP  (cytosol)
   Genes: CP010523_2_3285

51. 14-methyl-3-oxo-pentadecanoyl-ACP:NADP+ oxidoreductase, EC 1.1.1.100
   H+ + NADPH + 14-methyl-3-oxo-pentadecanoyl-ACP <=> NADP + 14-methyl-3-hydroxy-pentadecanoyl-ACP  (cytosol)
   Genes: CP010523_2_3285

52. 3-Hydroxyoctodecanoyl-ACP:NADP+ oxidoreductase, EC 1.1.1.100
   H+ + NADPH + 3-Oxooctodecanoyl-ACP <=> NADP + 3-Hydroxyoctodecanoyl-ACP  (cytosol)
   Genes: CP010523_2_3285

53. acyl-[acyl-carrier-protein]:NAD+ oxidoreductase, EC 1.3.1.9
   H+ + NADH + trans-2,3-Dehydroacyl-[acyl-carrier protein] => NAD + Acyl-[acyl-carrier protein]  (cytosol)
   Genes: CP010523_2_2992
   KEGG R01403; MetaNetX MNXR106970

54. (3R)-3-Hydroxypalmitoyl-[acyl-carrier protein] hydro-lyase, EC 4.2.1.59
   R-3-hydroxypalmitoyl-acyl-carrierprotein- <=> H2O + 2-Hexadecenoyl-[acyl-carrier protein]  (cytosol)
   Genes: CP010523_2_3399 or CP010523_2_4180

55. rxn07579, EC 1.3.1.9
   H+ + NADH + (2E)-Octadecenoyl-[acp] => NAD + Stearoyl-[acyl-carrier protein]  (cytosol)
   Genes: CP010523_2_2992
   KEGG R07765; MetaNetX MNXR111353

56. 3-oxoacyl-[acyl-carrier-protein] reductase (n-C12:1), EC 1.1.1.100
   H+ + NADPH + 3-oxo-cis-dodec-5-enoyl-[acyl-carrier protein] <=> NADP + (R)-3-hydroxy-cis-dodec-5-enoyl-[acyl-carrier protein]  (cytosol)
   Genes: CP010523_2_3285

57. 3-hydroxyacyl-[acyl-carrier-protein] dehydratase (n-C12:1), EC 4.2.1.59
   (R)-3-hydroxy-cis-dodec-5-enoyl-[acyl-carrier protein] => H2O + trans-3-cis-5-dodecenoyl-[acyl-carrier protein]  (cytosol)
   Genes: CP010523_2_3399 or CP010523_2_4180

58. enoyl-[acyl-carrier-protein] reductase (NADH) (n-C12:1), EC 1.3.1.9
   H+ + NADH + trans-3-cis-5-dodecenoyl-[acyl-carrier protein] <=> NAD + cis-dodec-5-enoyl-[acyl-carrier protein]  (cytosol)
   Genes: CP010523_2_2992

59. 3-oxoacyl-[acyl-carrier-protein] reductase (n-C14:1), EC 1.1.1.100
   H+ + NADPH + 3-oxo-cis-myristol-7-eoyl-[acyl-carrier protein] <=> NADP + (R)-3-hydroxy-cis-myristol-7-eoyl-[acyl-carrier protein]  (cytosol)
   Genes: CP010523_2_3285

60. 3-hydroxyacyl-[acyl-carrier-protein] dehydratase (n-C14:1), EC 4.2.1.59
   (R)-3-hydroxy-cis-myristol-7-eoyl-[acyl-carrier protein] => H2O + trans-3-cis-7-myristoleoyl-[acyl-carrier protein]  (cytosol)
   Genes: CP010523_2_3399 or CP010523_2_4180

61. enoyl-[acyl-carrier-protein] reductase (NADH) (n-C14:1), EC 1.3.1.9
   H+ + NADH + trans-3-cis-7-myristoleoyl-[acyl-carrier protein] <=> NAD + Tetradecenoyl-ACP  (cytosol)
   Genes: CP010523_2_2992

62. 3-oxoacyl-[acyl-carrier-protein] reductase (n-C16:1), EC 1.1.1.100
   H+ + NADPH + 3-oxo-cis-palm-9-eoyl-[acyl-carrier protein] <=> NADP + (R)-3-hydroxy-cis-palm-9-eoyl-[acyl-carrier protein]  (cytosol)
   Genes: CP010523_2_3285

63. 3-hydroxyacyl-[acyl-carrier-protein] dehydratase (n-C16:1), EC 4.2.1.59
   (R)-3-hydroxy-cis-palm-9-eoyl-[acyl-carrier protein] => H2O + trans-3-cis-9-palmitoleoyl-[acyl-carrier protein]  (cytosol)
   Genes: CP010523_2_3399 or CP010523_2_4180

64. enoyl-[acyl-carrier-protein] reductase (NADH) (n-C16:1), EC 1.3.1.9
   H+ + NADH + trans-3-cis-9-palmitoleoyl-[acyl-carrier protein] <=> NAD + Hexadecenoyl-ACP  (cytosol)
   Genes: CP010523_2_2992

65. 3-oxoacyl-[acyl-carrier-protein] reductase (n-C18:0), EC 1.1.1.100
   H+ + NADPH + 3-Oxooctadecanoyl-[acyl-carrier protein] <=> NADP + R-3-Hydroxyoctadecanoyl-acyl-carrierprotein-  (cytosol)
   Genes: CP010523_2_3285

66. 3-hydroxyacyl-[acyl-carrier-protein] dehydratase (n-C18:0), EC 4.2.1.59
   R-3-Hydroxyoctadecanoyl-acyl-carrierprotein- => H2O + trans-octadec-2-enoyl-[acyl-carrier protein]  (cytosol)
   Genes: CP010523_2_3399 or CP010523_2_4180
   KEGG R07764; MetaNetX MNXR94883

67. 3-oxoacyl-[acyl-carrier-protein] reductase (n-C18:1), EC 1.1.1.100
   H+ + NADPH + 3-oxo-cis-vacc-11-enoyl-[acyl-carrier protein] <=> NADP + (R)-3-hydroxy-cis-vacc-11-enoyl-[acyl-carrier protein]  (cytosol)
   Genes: CP010523_2_3285

68. 3-hydroxyacyl-[acyl-carrier-protein] dehydratase (n-C18:1), EC 4.2.1.59
   (R)-3-hydroxy-cis-vacc-11-enoyl-[acyl-carrier protein] => H2O + trans-3-cis-11-vacceoyl-[acyl-carrier protein]  (cytosol)
   Genes: CP010523_2_3399 or CP010523_2_4180

69. enoyl-[acyl-carrier-protein] reductase (NADH) (n-C18:1), EC 1.3.1.9
   H+ + NADH + trans-3-cis-11-vacceoyl-[acyl-carrier protein] <=> NAD + Octadecenoyl-ACP  (cytosol)
   Genes: CP010523_2_2992

70. fatty-acyl-ACP hydrolase, EC 3.1.2.14
   H2O + Octadecanoyl-ACP => H+ + ACP + ocdca  (cytosol)
   Genes: CP010523_2_3910

Subsystem: cis-vaccenate biosynthesis